One subsystem of B22L (wtscott31/megasphaera-mjr8396c-gem), a genome-scale metabolic model of an organism or community that the file does not name: 5 reactions and 2 genes.

- L-Glutamine ⇌ D-Glutamine in the cytosol. glutamine racemase (EC 5.1.1.10, 5.1.1.1), encoded by NZ_CP007443_1_513 or NZ_CP007443_1_684.
- L-Serine ⇌ D-Serine in the cytosol. serine racemase (EC 5.1.1.10, 5.1.1.1), encoded by NZ_CP007443_1_513 or NZ_CP007443_1_684.
- Ornithine ⇌ D-Ornithine in the cytosol. ornithine racemase (EC 5.1.1.10, 5.1.1.1), encoded by NZ_CP007443_1_513 or NZ_CP007443_1_684.
- L-Cysteine ⇌ D-Cysteine in the cytosol. 2-Amino-3-mercaptopropionic acid racemase (EC 5.1.1.10, 5.1.1.1), encoded by NZ_CP007443_1_513 or NZ_CP007443_1_684.
- L-Amino acid ⇌ D-Amino acid in the cytosol. amino-acid racemase (EC 5.1.1.10, 5.1.1.1), encoded by NZ_CP007443_1_513 or NZ_CP007443_1_684.

Subsystem: staphylopine biosynthesis